Pathway: C5-Branched dibasic acid metabolism - Alteromonas macleodii Balearic Sea AD45
KEGG pathway amb00660
Organism: Alteromonas macleodii Balearic Sea AD45 (Prokaryotes > Bacteria > other Gammaproteobacteria > Alteromonas)
The steps and any description are KEGG's general ones. This genome's genes are matched to them by orthology.
Class: Metabolism > Carbohydrate metabolism

## Isoleucine biosynthesis, pyruvate => 2-oxobutanoate (module M00535, partly present)
1. Pyruvate => (R)-2-Methylmalate. Reaction R07399. No gene is listed for this step.
2. (R)-2-Methylmalate <=> 2-Methylmaleate. (R)-2-Methylmalate <=> 2-Methylmaleate + H2O (R03896, EC 4.2.1.35). Catalysed by 3-isopropylmalate/(R)-2-methylmalate dehydratase large subunit: AMBAS45_04370; 3-isopropylmalate/(R)-2-methylmalate dehydratase small subunit: leuD (AMBAS45_04365).
3. 2-Methylmaleate <=> D-erythro-3-Methylmalate. 2-Methylmaleate + H2O <=> D-erythro-3-Methylmalate (R03898, EC 4.2.1.35). Catalysed by 3-isopropylmalate/(R)-2-methylmalate dehydratase large subunit: AMBAS45_04370; 3-isopropylmalate/(R)-2-methylmalate dehydratase small subunit: leuD.
4. D-erythro-3-Methylmalate <=> 2-Oxobutanoate. 2-Oxobutanoate + CO2 + NADH + H+ <=> D-erythro-3-Methylmalate + NAD+ (R00994, EC 1.1.1.85). Catalysed by 3-isopropylmalate dehydrogenase: AMBAS45_04375.

## Further reactions
* Pyruvate => Parapyruvate. Parapyruvate <=> 2 Pyruvate (R00008, EC 4.1.3.17). Catalysed by 4-hydroxy-4-methyl-2-oxoglutarate aldolase: AMBAS45_17975.
* Pyruvate => (S)-2-Acetolactate. (S)-2-Acetolactate + CO2 <=> 2 Pyruvate (R00226, EC 2.2.1.6). Catalysed by acetolactate synthase I/II/III large subunit: AMBAS45_02230, AMBAS45_18180; acetolactate synthase I/III small subunit: AMBAS45_02235.
* Itaconate <=> Itaconyl-CoA. ATP + Itaconate + CoA <=> ADP + Orthophosphate + Itaconyl-CoA (R02404, EC 6.2.1.5). Catalysed by succinyl-CoA synthetase alpha subunit: AMBAS45_09675; succinyl-CoA synthetase beta subunit: AMBAS45_09670.
